output (mishakula-group/BioEMMA_article): sucrose degradation II (sucrose synthase)
Organism: an organism or community that the file does not name
14 reactions and 8 genes.

1. UTP:alpha-D-glucose-1-phosphate uridylyltransferase, EC 2.7.7.64, 2.7.7.9
   UTP + Glucose-1-phosphate <=> PPi + UDP-glucose  (cytosol)
   Genes: BJKHBEAE_01510 or BJKHBEAE_03274

2. ATP:D-fructose 6-phosphotransferase, EC 2.7.1.1, 2.7.1.2
   ATP + D-Fructose => H+ + ADP + D-fructose-6-phosphate  (cytosol)
   Genes: BJKHBEAE_00916

3. D-glucose-6-phosphate aldose-ketose-isomerase, EC 5.3.1.9
   D-glucose-6-phosphate <=> D-fructose-6-phosphate  (cytosol)
   Genes: BJKHBEAE_00894 or BJKHBEAE_01707

4. beta-D-Glucose 6-phosphate ketol-isomerase, EC 5.3.1.9
   beta-D-Glucose 6-phosphate <=> D-fructose-6-phosphate  (cytosol)
   Genes: BJKHBEAE_00894 or BJKHBEAE_01707

5. alpha-D-Glucose 1-phosphate 1,6-phosphomutase, EC 5.4.2.2
   Glucose-1-phosphate <=> D-glucose-6-phosphate  (cytosol)
   Genes: BJKHBEAE_03280 or BJKHBEAE_03732

6. alpha-D-Glucose 6-phosphate ketol-isomerase, EC 5.3.1.9
   D-glucose-6-phosphate <=> beta-D-Glucose 6-phosphate  (cytosol)
   Genes: BJKHBEAE_00894 or BJKHBEAE_01707

7. alpha-D-glucose 1,6-phosphomutase, EC 5.4.2.2
   Glucose-1-phosphate <=> beta-D-Glucose 6-phosphate  (cytosol)
   Genes: BJKHBEAE_03280 or BJKHBEAE_03732

8. D-Ribose 1,5-phosphomutase, EC 5.4.2.2
   Ribose 1-phosphate <=> ribose-5-phosphate  (cytosol)
   Genes: BJKHBEAE_02290 or BJKHBEAE_03280 or BJKHBEAE_03732

9. alpha-D-Hexose 1-phosphate 1,6-phosphomutase, EC 5.4.2.2
   alpha-D-Hexose 1-phosphate <=> alpha-D-Hexose 6-phosphate  (cytosol)
   Genes: BJKHBEAE_03280 or BJKHBEAE_03732

10. UTP:beta-L-arabinose-1-phosphate uridylyltransferase, EC 2.7.7.64, 2.7.7.9
   UTP + beta-L-Arabinose 1-phosphate <=> PPi + UDP-L-arabinose  (cytosol)
   Genes: BJKHBEAE_01510 or BJKHBEAE_03274

11. ATP:D-fructose 6-phosphotransferase, EC 2.7.1.1, 2.7.1.2
   ATP + D-Fructose => H+ + ADP + 6-O-phosphonato-beta-D-fructofuranose  (cytosol)
   Genes: BJKHBEAE_00916

12. alpha-D-Glucose 6-phosphate ketol-isomerase, EC 5.3.1.9
   6-O-phosphonato-alpha-D-glucopyranose <=> 6-O-phosphonato-beta-D-fructofuranose  (cytosol)
   Genes: BJKHBEAE_00894 or BJKHBEAE_01707

13. D-Ribose 1,5-phosphomutase, EC 5.4.2.2
   Ribose 1-phosphate <=> alpha-D-Ribose 5-phosphate  (cytosol)
   Genes: BJKHBEAE_02290 or BJKHBEAE_03280 or BJKHBEAE_03732

14. ATP:D-fructose 6-phosphotransferase, EC 2.7.1.1, 2.7.1.2
   ATP + FRUCTOSE => H+ + ADP + 6-O-phosphonato-beta-D-fructofuranose  (cytosol)
   Genes: BJKHBEAE_00916